One subsystem of Path2Models BMID000000141084, a genome-scale metabolic model of Stackebrandtia nassauensis (strain DSM 44728 / NRRL B-16338 / NBRC 102104 / LLR-40K-21): 27 reactions and 60 genes.
The model assigns no subsystems; reactions are grouped by the KEGG pathway of their KEGG reaction, so a group may be only a fragment of its pathway. Arrows are two-way because the pipeline did not curate directions.

1. selenophosphate:L-seryl-tRNASec selenium transferase, EC 2.9.1.1
   H(+) + phosphate + L-selenocysteinyl-tRNA(Sec) <-> selenophosphate + L-seryl-tRNA(Sec)  (intracellular)
   Genes: Snas_1320

2. L-serine:tRNASec ligase (AMP-forming), EC 6.1.1.11
   H(+) + ATP + L-serine + tRNA(Sec) <-> diphosphate(3-) + AMP + L-seryl-tRNA(Sec)  (intracellular)
   Genes: Snas_6170 or MetaCyc_GHHC_6219_MONOMER

3. L-glutamate:tRNA(Glu) ligase (AMP-forming), EC 6.1.1.17, 6.1.1.24
   ATP + L-glutamate + tRNA(Glu) <-> diphosphate(3-) + AMP + L-glutamyl-tRNA(Glu)  (intracellular)
   Genes: Snas_1970 or MetaCyc_GHHC_1989_MONOMER

4. Glu-tRNA(Gln):L-glutamine amido-ligase(ADP-forming), EC 6.3.5.7
   H2O + ATP + L-glutamine zwitterion + L-glutamyl-tRNA(Glu) <-> 2 H(+) + ADP + L-glutamate + Gln-tRNA(Gln) + phosphate  (intracellular)
   Genes: Snas_1909 or Snas_2367 or Snas_2368 or Snas_2369 or Snas_3274 or MetaCyc_GHHC_2389_MONOMER or MetaCyc_GHHC_2390_MONOMER or MetaCyc_GHHC_2391_MONOMER

5. L-Glutamine:tRNA(Gln) ligase (AMP-forming), EC 6.1.1.18
   H(+) + diphosphate(3-) + AMP + Gln-tRNA(Gln) <-> ATP + L-glutamine zwitterion + tRNA(Gln)  (intracellular)

6. Asp-tRNA(Asn):L-glutamine amido-ligase (ADP-forming), EC 6.3.5.6
   H2O + ATP + L-glutamine zwitterion + L-aspartyl-tRNA(Asn) <-> 2 H(+) + ADP + L-glutamate + Asn-tRNA(Asn) + phosphate  (intracellular)
   Genes: Snas_1909 or Snas_2367 or Snas_2368 or Snas_2369 or Snas_3274 or MetaCyc_GHHC_2389_MONOMER or MetaCyc_GHHC_2390_MONOMER or MetaCyc_GHHC_2391_MONOMER

7. L-Asparagine:tRNA(Asn) ligase (AMP-forming), EC 6.1.1.22
   H(+) + diphosphate(3-) + AMP + Asn-tRNA(Asn) <-> L-asparagine zwitterion + ATP + tRNA(Asn)  (intracellular)

8. L-Aspartate:tRNAAsp ligase (AMP-forming), EC 6.1.1.-, 6.1.1.23
   ATP + L-aspartate(1-) + tRNA(Asn) <-> diphosphate(3-) + AMP + L-aspartyl-tRNA(Asn)  (intracellular)
   Genes: Snas_4889 or MetaCyc_GHHC_4923_MONOMER

9. L-Aspartate:tRNA(Asp) ligase (AMP-forming), EC 6.1.1.12, 6.1.1.23
   ATP + L-aspartate(1-) + tRNA(Asp) <-> diphosphate(3-) + AMP + L-aspartyl-tRNA(Asn)  (intracellular)
   Genes: Snas_2521 or Snas_4889 or MetaCyc_GHHC_2543_MONOMER or MetaCyc_GHHC_4923_MONOMER

10. L-Isoleucine:tRNA(Ile) ligase (AMP-forming), EC 6.1.1.5
   H(+) + diphosphate(3-) + AMP + L-isoleucyl-tRNA(Ile) <-> L-isoleucine zwitterion + ATP + tRNA(Ile)  (intracellular)
   Genes: Snas_0688 or MetaCyc_GHHC_699_MONOMER

11. L-Histidine:tRNA(His) ligase (AMP-forming), EC 6.1.1.21
   H(+) + diphosphate(3-) + AMP + L-histidyl-tRNA(His) <-> L-histidine zwitterion + ATP + tRNA(His)  (intracellular)
   Genes: Snas_3817 or MetaCyc_GHHC_3844_MONOMER

12. L-Phenylalanine:tRNA(Ala) ligase (AMP-forming), EC 6.1.1.20
   H(+) + diphosphate(3-) + AMP + L-phenylalanyl-tRNA(Phe) <-> ATP + tRNA(Phe) + L-phenylalanine  (intracellular)
   Genes: Snas_3056 or Snas_3057 or MetaCyc_GHHC_3083_MONOMER or MetaCyc_GHHC_3082_MONOMER

13. L-Arginine:tRNA(Arg) ligase (AMP-forming), EC 6.1.1.19
   2 H(+) + diphosphate(3-) + AMP + Arg-tRNA(Arg) <-> ATP + L-argininium(1+) + tRNA(Arg)  (intracellular)
   Genes: Snas_3277 or Snas_5548 or MetaCyc_GHHC_3303_MONOMER or MetaCyc_GHHC_5589_MONOMER

14. L-Cysteine:tRNA(Cys) ligase (AMP-forming), EC 6.1.1.16
   H(+) + ATP + L-cysteine zwitterion + tRNA(Cys) <-> diphosphate(3-) + AMP + L-cysteinyl-tRNA(Cys)  (intracellular)
   Genes: Snas_0354 or Snas_2106 or MetaCyc_GHHC_361_MONOMER or MetaCyc_GHHC_4534_MONOMER

15. glycine:tRNA(Gly) ligase (AMP-forming), EC 6.1.1.14
   H(+) + diphosphate(3-) + AMP + glycyl-tRNA(Gly) <-> glycine + ATP + tRNA(Gly)  (intracellular)
   Genes: Snas_2058 or MetaCyc_GHHC_2078_MONOMER

16. L-Serine:tRNA(Ser) ligase (AMP-forming), EC 6.1.1.11
   H(+) + diphosphate(3-) + AMP + L-seryl-tRNA(Ser) <-> ATP + L-serine + tRNA(Ser)  (intracellular)
   Genes: Snas_6170 or MetaCyc_GHHC_6219_MONOMER

17. L-Methionine:tRNAMet ligase (AMP-forming), EC 6.1.1.10
   H(+) + diphosphate(3-) + AMP + Met-tRNA(Met) <-> ATP + L-methionine zwitterion + tRNA(Met)  (intracellular)
   Genes: Snas_5716 or MetaCyc_GHHC_5758_MONOMER

18. L-Valine:tRNAVal ligase (AMP-forming), EC 6.1.1.9
   H(+) + diphosphate(3-) + AMP + L-valyl-tRNA(Val) <-> L-valine zwitterion + ATP + tRNA(Val)  (intracellular)
   Genes: Snas_5994 or MetaCyc_GHHC_6042_MONOMER

19. L-Alanine:tRNA(Ala) ligase (AMP-forming), EC 6.1.1.7
   H(+) + diphosphate(3-) + AMP + Ala-tRNA(Ala) <-> ATP + L-alanine zwitterion + tRNA(Ala)  (intracellular)
   Genes: Snas_3878 or MetaCyc_GHHC_3905_MONOMER

20. L-Lysine:tRNALys ligase (AMP-forming), EC 6.1.1.6
   H(+) + ATP + L-lysinium(1+) + MNXM95609 <-> diphosphate(3-) + AMP + L-lysyl-tRNA(Lys)  (intracellular)
   Genes: Snas_0064 or Snas_6309 or MetaCyc_GHHC_67_MONOMER or MetaCyc_GHHC_6360_MONOMER

21. L-Leucine:tRNA(Leu) ligase (AMP-forming), EC 6.1.1.4
   H(+) + diphosphate(3-) + AMP + Leu-tRNA(Leu) <-> L-leucine zwitterion + ATP + tRNA(Leu)  (intracellular)
   Genes: Snas_4914 or MetaCyc_GHHC_4948_MONOMER

22. L-Threonine:tRNA(Thr) ligase (AMP-forming), EC 6.1.1.3
   H(+) + diphosphate(3-) + AMP + L-threonyl-tRNA(Thr) <-> L-threonine zwitterion + ATP + tRNA(Thr)  (intracellular)
   Genes: Snas_2392 or MetaCyc_GHHC_2414_MONOMER

23. L-Tryptophan -tRNA(Trp) ligase (AMP-forming), EC 6.1.1.2
   H(+) + diphosphate(3-) + AMP + L-tryptophyl-tRNA(Trp) <-> ATP + tRNA(Trp) + L-tryptophan zwitterion  (intracellular)
   Genes: Snas_0896 or Snas_3900 or MetaCyc_GHHC_907_MONOMER or MetaCyc_GHHC_3927_MONOMER

24. L-Tyrosine:tRNA(Tyr) ligase (AMP-forming), EC 6.1.1.1
   H(+) + diphosphate(3-) + AMP + L-tyrosyl-tRNA(Tyr) <-> ATP + L-tyrosine zwitterion + tRNA(Tyr)  (intracellular)
   Genes: Snas_4446 or MetaCyc_GHHC_4478_MONOMER

25. L-proline:tRNA(Pro) ligase (AMP-forming), EC 6.1.1.15
   H(+) + diphosphate(3-) + AMP + L-prolyl-tRNA(Pro) <-> L-proline + ATP + tRNA(Pro)  (intracellular)
   Genes: Snas_1758 or Snas_2180 or MetaCyc_GHHC_2200_MONOMER or MetaCyc_GHHC_1775_MONOMER

26. L-Glutamate:tRNA(Gln) ligase (AMP-forming), EC 6.1.1.24
   H(+) + ATP + tRNA(Gln) + L-glutamate <-> diphosphate(3-) + AMP + L-glutamyl-tRNA(Glu)  (intracellular)
   Genes: MetaCyc_GHHC_1989_MONOMER

27. 10-Formyltetrahydrofolate:L-methionyl-tRNA N-formyltransferase, EC 2.1.2.9
   (6S)-5,6,7,8-tetrahydrofolate + N-formylmethionyl-tRNA(fMet) <-> 10-formyltetrahydrofolate(2-) + Met-tRNA(Met)  (intracellular)
   Genes: Snas_2575

Genes: Snas_1320, Snas_2575, Snas_1970, MetaCyc_GHHC_1989_MONOMER, Snas_0688, MetaCyc_GHHC_699_MONOMER, Snas_3817, MetaCyc_GHHC_3844_MONOMER, Snas_3056, Snas_3057, MetaCyc_GHHC_3083_MONOMER, MetaCyc_GHHC_3082_MONOMER, Snas_3277, Snas_5548, MetaCyc_GHHC_3303_MONOMER, MetaCyc_GHHC_5589_MONOMER, Snas_0354, Snas_2106, MetaCyc_GHHC_361_MONOMER, MetaCyc_GHHC_4534_MONOMER, Snas_2058, MetaCyc_GHHC_2078_MONOMER, Snas_2521, Snas_4889, MetaCyc_GHHC_2543_MONOMER, MetaCyc_GHHC_4923_MONOMER, Snas_6170, MetaCyc_GHHC_6219_MONOMER, Snas_5716, MetaCyc_GHHC_5758_MONOMER, Snas_5994, MetaCyc_GHHC_6042_MONOMER, Snas_3878, MetaCyc_GHHC_3905_MONOMER, Snas_0064, Snas_6309, MetaCyc_GHHC_67_MONOMER, MetaCyc_GHHC_6360_MONOMER, Snas_4914, MetaCyc_GHHC_4948_MONOMER, Snas_2392, MetaCyc_GHHC_2414_MONOMER, Snas_0896, Snas_3900, MetaCyc_GHHC_907_MONOMER, MetaCyc_GHHC_3927_MONOMER, Snas_4446, MetaCyc_GHHC_4478_MONOMER, Snas_1758, Snas_2180, MetaCyc_GHHC_2200_MONOMER, MetaCyc_GHHC_1775_MONOMER, Snas_1909, Snas_2367, Snas_2368, Snas_2369, Snas_3274, MetaCyc_GHHC_2389_MONOMER, MetaCyc_GHHC_2390_MONOMER, MetaCyc_GHHC_2391_MONOMER

Subsystem: Aminoacyl-tRNA biosynthesis